# Glycerophospholipid metabolism - Anaeromyxobacter sp. K
KEGG pathway ank00564
Organism: Anaeromyxobacter sp. K (Prokaryotes > Bacteria > Myxococcota > Anaeromyxobacter)
Derived from the reference map by orthology, which does not show that the pathway is active here.
Only part of this genome's gene assignments is listed here.
Class: Metabolism > Lipid metabolism

Reactions:
sn-Glycero-3-phosphocholine => sn-Glycerol 3-phosphate + Choline. sn-Glycero-3-phosphocholine + H2O <=> Choline + sn-Glycerol 3-phosphate (R01030, EC 3.1.4.46). Catalysed by glycerophosphoryl diester phosphodiesterase: AnaeK_0998.
sn-Glycerol 3-phosphate => 1-Acyl-sn-glycerol 3-phosphate. Acyl phosphate + sn-Glycerol 3-phosphate <=> 1-Acyl-sn-glycerol 3-phosphate + Orthophosphate (R12241, EC 2.3.1.275). Catalysed by acyl phosphate:glycerol-3-phosphate acyltransferase: AnaeK_4326.
sn-Glycero-3-phosphoethanolamine => Ethanolamine + sn-Glycerol 3-phosphate. sn-Glycero-3-phosphoethanolamine + H2O <=> Ethanolamine + sn-Glycerol 3-phosphate (R01470, EC 3.1.4.46). Catalysed by glycerophosphoryl diester phosphodiesterase: AnaeK_0998.
CDP-diacylglycerol + Phosphatidylglycerol => Cardiolipin. Phosphatidylglycerol + CDP-diacylglycerol <=> Cardiolipin + CMP (R02030, EC 2.7.8.41). Catalysed by cardiolipin synthase (CMP-forming): AnaeK_1895.
